Xylan Metabolism in an organism or community that the file does not name
Subsystem of I2R16 (sirno/misosoup), a genome-scale metabolic model of an organism or community that the file does not name. It holds 6 reactions and 5 genes.
The model file names no subsystems; reactions are grouped by the subsystem or pathway that their identifiers have in BiGG, VMH, KEGG or MetaCyc, so a group may be only a fragment of its pathway.

- H2O + Xylan (4 backbone units, 1 glcur side chain) <-> D-Glucuronate + Xylotetraose in the cytosol. Alpha-glucuronidase, de-branching xylan, encoded by SEED_fig_6666666_304747_peg_3981.
- 3 H2O + Xylotetraose <-> 4 D-Xylose in the cytosol. Exo-xylosidase, encoded by SEED_fig_6666666_304747_peg_1192 or SEED_fig_6666666_304747_peg_1501.
- 2 H2O + Xylotriose <-> 3 D-Xylose in the cytosol. Exo-xylosidase, encoded by SEED_fig_6666666_304747_peg_1192 or SEED_fig_6666666_304747_peg_1501.
- H2O + Xylobiose <-> 2 D-Xylose in the cytosol. Exo-xylosidase, encoded by SEED_fig_6666666_304747_peg_1192 or SEED_fig_6666666_304747_peg_1501.
- H2O + Xylan (12 backbone units, 3 glcur side chain) -> Xylan (4 backbone units, 1 glcur side chain) + Xylan (8 backbone units, 2 glcur side chain) in the extracellular space. Xylanase (endo-acting) (extracellular), encoded by SEED_fig_6666666_304747_peg_1209 or SEED_fig_6666666_304747_peg_3985.
- H2O + Xylan (8 backbone units, 2 glcur side chain) -> 2 Xylan (4 backbone units, 1 glcur side chain) in the extracellular space. Xylanase (endo-acting) (extracellular), encoded by SEED_fig_6666666_304747_peg_1209 or SEED_fig_6666666_304747_peg_3985.

Genes: SEED_fig_6666666_304747_peg_3981, SEED_fig_6666666_304747_peg_1209, SEED_fig_6666666_304747_peg_3985, SEED_fig_6666666_304747_peg_1192, SEED_fig_6666666_304747_peg_1501